A KEGG organism pathway
Organism: Wolbachia endosymbiont of Delia radicum (Prokaryotes > Bacteria > Alphaproteobacteria > Wolbachia)
Genes are placed on KEGG's reference pathway by orthology. The organism may not use every step.

Reaction sequence 1
(1) Pyruvate + Thiamin diphosphate => 2-(alpha-Hydroxyethyl)thiamine diphosphate. Pyruvate + Thiamin diphosphate <=> 2-(alpha-Hydroxyethyl)thiamine diphosphate + CO2 (R00014, EC 1.2.4.1). Catalysed by pyruvate dehydrogenase E1 component subunit alpha: pdhA (L2227_00860); pyruvate dehydrogenase E1 component subunit beta: L2227_01670.
(2) 2-(alpha-Hydroxyethyl)thiamine diphosphate + Enzyme N6-(lipoyl)lysine <=> [Dihydrolipoyllysine-residue acetyltransferase] S-acetyldihydrolipoyllysine + Thiamin diphosphate (R03270, EC 1.2.4.1). Catalysed by pyruvate dehydrogenase E1 component subunit alpha: pdhA; pyruvate dehydrogenase E1 component subunit beta: L2227_01670.
(3) [Dihydrolipoyllysine-residue acetyltransferase] S-acetyldihydrolipoyllysine <=> Acetyl-CoA + Enzyme N6-(dihydrolipoyl)lysine. Acetyl-CoA + Enzyme N6-(dihydrolipoyl)lysine <=> CoA + [Dihydrolipoyllysine-residue acetyltransferase] S-acetyldihydrolipoyllysine (R02569, EC 2.3.1.12). Catalysed by pyruvate dehydrogenase E2 component (dihydrolipoyllysine-residue acetyltransferase): L2227_06330.
* Alternative to steps 1-3: Pyruvate => Acetyl-CoA. Pyruvate + CoA + NAD+ <=> Acetyl-CoA + CO2 + NADH + H+ (R00209, EC 1.2.1.104). Catalysed by pyruvate dehydrogenase E1 component subunit alpha: pdhA; pyruvate dehydrogenase E1 component subunit beta: L2227_01670; dihydrolipoyl dehydrogenase: lpdA (L2227_01175), lpdA (L2227_07560); pyruvate dehydrogenase E2 component (dihydrolipoyllysine-residue acetyltransferase): L2227_06330.
(4) Enzyme N6-(dihydrolipoyl)lysine <=> Enzyme N6-(lipoyl)lysine. Enzyme N6-(dihydrolipoyl)lysine + NAD+ <=> Enzyme N6-(lipoyl)lysine + NADH + H+ (R07618, EC 1.8.1.4). Catalysed by dihydrolipoyl dehydrogenase: lpdA.

Reaction sequence 2
(1) (S)-Malate <=> Pyruvate + CO2. (S)-Malate + NADP+ <=> Pyruvate + CO2 + NADPH + H+ (R00216, EC 1.1.1.40). Catalysed by malate dehydrogenase (oxaloacetate-decarboxylating)(NADP+): L2227_02255.
(2) Pyruvate <=> Phosphoenolpyruvate. ATP + Pyruvate + Orthophosphate <=> AMP + Phosphoenolpyruvate + Diphosphate (R00206, EC 2.7.9.1). Catalysed by pyruvate, orthophosphate dikinase: ppdK (L2227_00700).

Further reactions
* Oxaloacetate <=> (S)-Malate. (S)-Malate + NAD+ <=> Oxaloacetate + NADH + H+ (R00342, EC 1.1.1.37). Catalysed by malate dehydrogenase: mdh (L2227_05080).
* (S)-Malate <=> Fumarate. (S)-Malate <=> Fumarate + H2O (R01082, EC 4.2.1.2). Catalysed by fumarate hydratase, class II: fumC (L2227_02280).

Compounds on the reference map, across all species
Pyruvate; Acetyl-CoA; Acetate; Oxaloacetate; Succinate; Formate; Thiamin diphosphate; Phosphoenolpyruvate; Malonyl-CoA; Acetaldehyde; Fumarate; (S)-Malate; (S)-Lactate; Acetyl phosphate; (R)-Lactate; Acetoacetyl-CoA; (S)-Lactaldehyde; Ethanol; Methylglyoxal; (R)-Lactaldehyde; (R)-2-Hydroxybutane-1,2,4-tricarboxylate; (R)-2-Ethylmalate; alpha-Isopropylmalate; Acetylenedicarboxylate; (R)-S-Lactoylglutathione; 2-Hydroxyethylenedicarboxylate; 2-(alpha-Hydroxyethyl)thiamine diphosphate; Acetyl adenylate; 2-Propylmalate; Enzyme N6-(lipoyl)lysine; Enzyme N6-(dihydrolipoyl)lysine; [Dihydrolipoyllysine-residue acetyltransferase] S-acetyldihydrolipoyllysine

Name of this pathway: Pyruvate metabolism - Wolbachia endosymbiont of Delia radicum
KEGG pathway wej00620
Class: Metabolism > Carbohydrate metabolism

Modules complete in this genome
* Pyruvate oxidation, pyruvate => acetyl-CoA (M00307)
* CAM (Crassulacean acid metabolism), light (M00169)

Related pathways
* Glycolysis / Gluconeogenesis; Citrate cycle (TCA cycle); Fatty acid biosynthesis; Alanine, aspartate and glutamate metabolism; Glycine, serine and threonine metabolism; Lysine biosynthesis; Glyoxylate and dicarboxylate metabolism; Propanoate metabolism; Nicotinate and nicotinamide metabolism
